Inositol phosphate metabolism in Butyricimonas synergistica 2 (metagenomic species pangenome msp_0151)
Subsystem of Gut microbiome atlas model msp_0151, a genome-scale metabolic model of Butyricimonas synergistica 2 (metagenomic species pangenome msp_0151). It holds 3 reactions.
The model file names no subsystems; reactions are grouped by the subsystem or pathway that their identifiers have in BiGG, VMH, KEGG or MetaCyc, so a group may be only a fragment of its pathway.

reaction | equation | compartment | EC | gene rule | PMID
myo-Inositol 1-phosphate phosphahydrolase | H2O + Inositol 1-phosphate => Phosphate + H+ + L-Inositol | cytosol | 3.1.3.25 | - | -
myo-Inositol 4-phosphate phosphahydrolase | H2O + Inositol 4-phosphate => Phosphate + H+ + L-Inositol | cytosol | 3.1.3.25 | - | -
ATP:1-Phosphatidyl-1D-myo-inositol 4-phosphotransferase | ATP + 1-Phosphatidyl-myo-inositol => ADP + Phosphatidylinositol 4-phosphate | cytosol | 2.7.1.67 | - | -